# Cardiolipin Biosynthesis CL(20:4(5Z,8Z,11Z,14Z)/18:4(6Z,9Z,12Z,15Z)/16:1(9Z)/16:1(9Z)) (SMP0326586)

Organism: Mus musculus
Category: Metabolite Pathway / Metabolic

## Reactions among these elements
1. Dihydroxyacetone phosphate + NADH => Glycerol 3-phosphate + NAD; enzyme: Glycerol-3-phosphate dehydrogenase [NAD(+)], cytoplasmic (Gpd1)
2. Arachidonyl-CoA + Glycerol 3-phosphate => Coenzyme A + LysoPA(20:4(5Z,8Z,11Z,14Z)/0:0); enzyme: Glycerol-3-phosphate acyltransferase (Gpam)

## Proteins
Glycerol-3-phosphate dehydrogenase [NAD(+)], cytoplasmic (Gpd1, P13707); 1-Acyl-sn-glycerol-3-phosphate acyltransferase epsilon (Agpat5, Q9D1E8); Phosphatidate cytidylyltransferase 2 (Cds2, Q99L43); CDP-diacylglycerol--glycerol-3-phosphate 3-phosphatidyltransferase, mitochondrial (Pgs1, Q8BHF7); Phosphatidylglycerophosphatase and protein-tyrosine phosphatase 1 (Ptpmt1, Q66GT5)

## Metabolites
Arachidonyl-CoA; CDP-DG(16:1(9Z)/16:1(9Z)); Cytidine monophosphate; Cytidine triphosphate; Dihydroxyacetone phosphate; Glycerol 3-phosphate; LysoPA(20:4(5Z,8Z,11Z,14Z)/0:0); NAD; NADH; PA(20:4(5Z,8Z,11Z,14Z)/18:4(6Z,9Z,12Z,15Z)); PG(16:0/16:0); Stearidonoyl-CoA

## Summary
Cardiolipin (CL) is an important component of the inner mitochondrial membrane where it constitutes about 20% of the total lipid composition. It is essential for the optimal function of numerous enzymes that are involved in mitochondrial energy metabolism (Wikipedia). Cardiolipin biosynthesis occurs mainly in the mitochondria, but there also exists an alternative synthesis route for CDP-diacylglycerol that takes place in the endoplasmic reticulum. This second route may supplement this pathway. All membrane-localized enzymes are coloured dark green in the image. First, dihydroxyacetone phosphate (or glycerone phosphate) from glycolysis is used by the cytosolic enzyme glycerol-3-phosphate dehydrogenase [NAD(+)] to synthesize sn-glycerol 3-phosphate. Second, the mitochondrial outer membrane enzyme glycerol-3-phosphate acyltransferase esterifies an acyl-group to the sn-1 position of sn-glycerol 3-phosphate to form 1-acyl-sn-glycerol 3-phosphate (lysophosphatidic acid or LPA). Third, the enzyme 1-acyl-sn-glycerol-3-phosphate acyltransferase converts LPA into phosphatidic acid (PA or 1,2-diacyl-sn-glycerol 3-phosphate) by esterifying an acyl-group to the sn-2 position of the glycerol backbone. PA is then transferred to the inner mitochondrial membrane to continue cardiolipin synthesis. Fourth, magnesium-dependent phosphatidate cytidylyltransferase catalyzes the conversion of PA into CDP-diacylglycerol. Fifth, CDP-diacylglycerol--glycerol-3-phosphate 3-phosphatidyltransferase synthesizes phosphatidylglycerophosphate (PGP). Sixth, phosphatidylglycerophosphatase and protein-tyrosine phosphatase dephosphorylates PGP to form phosphatidylglycerol (PG). Last, cardiolipin synthase catalyzes the synthesis of cardiolipin by transferring a phosphatidyl group from a second CDP-diacylglycerol to PG. It requires a divalent metal cation cofactor.

## References
PMID 3027100, PMID 3755721, PMID 3015943, PMID 1721057, PMID 16682971, PMID 16141072